Pyrimidine metabolism in Vibrio furnissii (strain DSM 14383 / NCTC 11218)
Subsystem of Path2Models BMID000000141685, a genome-scale metabolic model of Vibrio furnissii (strain DSM 14383 / NCTC 11218). It holds 76 reactions and 85 genes.
The model assigns no subsystems; reactions are grouped by the KEGG pathway of their KEGG reaction, so a group may be only a fragment of its pathway. Arrows are two-way because the pipeline did not curate directions.

- UDP + ADP <=> ATP + UMP(2-) in the intracellular. ATP:UMP phosphotransferase (EC 2.7.4.14, 2.7.4.22, 2.7.4.25, 2.7.4.4), encoded by vfu_A01071 or vfu_A02424 or MetaCyc_GHFS_1072_MONOMER or MetaCyc_GHFS_2391_MONOMER.
- uracil + 5-phosphoribosyl diphosphate <=> diphosphate(3-) + UMP(2-) in the intracellular. UMP:diphosphate phospho-alpha-D-ribosyltransferase (EC 2.4.2.9), encoded by vfu_A01101 or MetaCyc_GHFS_1102_MONOMER.
- orotate + 5-phosphoribosyl diphosphate <=> diphosphate(3-) + orotidine 5'-phosphate(3-) in the intracellular. Orotidine-5'-phosphate:diphosphate phospho-alpha-D-ribosyl-transferase (EC 2.4.2.10), encoded by vfu_A00162 or MetaCyc_GHFS_171_MONOMER or MetaCyc_GHFS_172_MONOMER.
- H(+) + orotidine 5'-phosphate(3-) <=> CO(2) + UMP(2-) in the intracellular. orotidine-5'-phosphate carboxy-lyase (UMP-forming) (EC 4.1.1.23), encoded by vfu_A02419 or MetaCyc_GHFS_2386_MONOMER.
- H(+) + ADP + UMP(2-) <=> uridine + ATP in the intracellular. ATP:uridine 5'-phosphotransferase (EC 2.7.1.48), encoded by vfu_A02565 or MetaCyc_GHFS_2528_MONOMER.
- 2 H(+) + UDP + UMP(2-) <=> UTP (3-) + uridine in the intracellular. UTP:uridine 5'-phosphotransferase (EC 2.7.1.48), encoded by vfu_A02565.
- H(+) + uridine + GTP <=> H(+) + GDP(2-) + UMP(2-) in the intracellular. GTP:uridine 5'-phosphotransferase (EC 2.7.1.48), encoded by vfu_A02565 or MetaCyc_GHFS_2528_MONOMER.
- H(+) + cytidine + GTP <=> H(+) + GDP(2-) + CMP in the intracellular. GTP:cytidine 5'-phosphotransferase (EC 2.7.1.-, 2.7.1.48), encoded by vfu_A02565.
- 2 H(+) + UMP(2-) + IDP <=> uridine + ITP(3-) in the intracellular. ITP:uridine 5'-phosphotransferase (EC 2.7.1.48), encoded by vfu_A02565.
- 2 H(+) + CMP + IDP <=> cytidine + ITP(3-) in the intracellular. ITP:cytidine 5'-phosphotransferase (EC 2.7.1.48), encoded by vfu_A02565.
- H(+) + CMP + ADP <=> ATP + cytidine in the intracellular. ATP:cytidine 5'-phosphotransferase (EC 2.7.1.-, 2.7.1.48, 2.7.1.76), encoded by vfu_A02565.
- 2 H(+) + UDP + CMP <=> UTP (3-) + cytidine in the intracellular. UTP:cytidine 5'-phosphotransferase (EC 2.7.1.48), encoded by vfu_A02565.
- H(+) + CMP + dADP <=> dATP + cytidine in the intracellular. dATP:cytidine 5'-phosphotransferase (EC 2.7.1.48), encoded by vfu_A02565.
- 2 H(+) + CMP + dGDP <=> cytidine + dGTP(3-) in the intracellular. dGTP:cytidine 5'-phosphotransferase (EC 2.7.1.48), encoded by vfu_A02565.
- 2 H(+) + dTDP + CMP <=> cytidine + dTTP(3-) in the intracellular. dTTP:cytidine 5'-phosphotransferase (EC 2.7.1.48), encoded by vfu_A02565.
- 2 H(+) + CMP + dCDP <=> cytidine + dCTP(3-) in the intracellular. dCTP:cytidine 5'-phosphotransferase (EC 2.7.1.48), encoded by vfu_A02565.
- 2 H(+) + CMP + dUDP <=> cytidine + dUTP(3-) in the intracellular. dUTP:cytidine 5'-phosphotransferase (EC 2.7.1.48), encoded by vfu_A02565.
- H2O + CMP <=> cytidine + phosphate in the intracellular. Cytidine-5'-monophosphate phosphohydrolase (EC 3.1.3.1, 3.1.3.2, 3.1.3.5), encoded by vfu_A01148 or vfu_A01336 or vfu_A02985 or vfu_B00241 or vfu_B01496.
- H(+) + H2O + cytidine <=> NH4(+) + uridine in the intracellular. Cytidine aminohydrolase (EC 3.5.4.5), encoded by vfu_A02124 or MetaCyc_GHFS_2106_MONOMER.
- 2 H(+) + CTP(3-) + ADP + phosphate <=> UTP (3-) + NH4(+) + ATP in the intracellular. UTP:ammonia ligase (ADP-forming) (EC 6.3.4.2), encoded by vfu_A00845.
- H(+) + H2O + dCMP(2-) <=> NH4(+) + dUMP in the intracellular. dCMP aminohydrolase (EC 3.5.4.12, 3.5.4.14), encoded by vfu_B01306 or MetaCyc_GHFS_4363_MONOMER.
- dUDP + ADP <=> dUMP + ATP in the intracellular. ATP:dUMP phosphotransferase (EC 2.7.4.14, 2.7.4.22, 2.7.4.25, 2.7.4.4, 2.7.4.9, 2.7.4.-), encoded by vfu_A01313.
- H(+) + dUMP + ADP <=> ATP + 2'-deoxyuridine in the intracellular. ATP:deoxyuridine 5'-phosphotransferase (EC 2.7.1.21, 2.7.1.76), encoded by vfu_A01638 or MetaCyc_GHFS_1638_MONOMER.
- H(+) + H2O + 2'-deoxycytidine <=> NH4(+) + 2'-deoxyuridine in the intracellular. Deoxycytidine aminohydrolase (EC 3.5.4.14, 3.5.4.5), encoded by vfu_A02124 or MetaCyc_GHFS_2106_MONOMER.
- 2'-deoxyuridine + phosphate <=> uracil + 2-deoxy-alpha-D-ribose 1-phosphate(2-) in the intracellular. deoxyuridine:orthophosphate 2-deoxy-D-ribosyltransferase (EC 2.4.2.1, 2.4.2.2, 2.4.2.23, 2.4.2.4), encoded by vfu_A02877 or vfu_B01062 or vfu_A02880 or MetaCyc_GHFS_2839_MONOMER.
- thymidine + phosphate <=> thymine + 2-deoxy-alpha-D-ribose 1-phosphate(2-) in the intracellular. thymidine:phosphate deoxy-alpha-D-ribosyltransferase (EC 2.4.2.2, 2.4.2.4), encoded by vfu_A02880 or MetaCyc_GHFS_2839_MONOMER.
- uridine + phosphate <=> uracil + alpha-D-ribose 1-phosphate(2-) in the intracellular. Uridine:phosphate alpha-D-ribosyltransferase (EC 2.4.2.2, 2.4.2.3), encoded by vfu_A02570 or MetaCyc_GHFS_2533_MONOMER.
- H(+) + H2O + cytosine <=> NH4(+) + uracil in the intracellular. Cytosine aminohydrolase (EC 3.5.4.1), encoded by MetaCyc_GHFS_3301_MONOMER or MetaCyc_GHFS_3947_MONOMER.
- H(+) + H2O + dCTP(3-) <=> NH4(+) + dUTP(3-) in the intracellular. dCTP aminohydrolase (EC 3.5.4.13, 3.5.4.14), no gene assigned.
- 2 H(+) + dUDP + UMP(2-) <=> uridine + dUTP(3-) in the intracellular. dUTP:uridine 5'-phosphotransferase (EC 2.7.1.48), encoded by vfu_A02565.
- thioredoxin disulfide + H2O + dUTP(3-) <=> UTP (3-) + thioredoxin in the intracellular. 2'-Deoxyuridine 5'-triphosphate:oxydized-thioredoxin 2'-oxidoreductase (EC 1.17.4.2), encoded by vfu_B00281.
- thioredoxin + UDP <=> thioredoxin disulfide + H2O + dUDP in the intracellular. 2'-Deoxyuridine 5'-diphosphate:oxidized-thioredoxin 2'-oxidoreductase (EC 1.17.4.1), encoded by vfu_A01738 or vfu_A01739.
- H(+) + ATP + dUDP <=> dUTP(3-) + ADP in the intracellular. ATP:dUDP phosphotransferase (EC 2.7.4.6), encoded by vfu_A02779 or MetaCyc_GHFS_2741_MONOMER.
- H2O + dUTP(3-) <=> H(+) + diphosphate(3-) + dUMP in the intracellular. dUTP nucleotidohydrolase (EC 3.6.1.19, 3.6.1.23), encoded by vfu_A03056.
- (6R)-5,10-methylenetetrahydrofolate + dUMP <=> dTMP + dihydrofolate(2-) in the intracellular. 5,10-Methylenetetrahydrofolate:dUMP C-methyltransferase (EC 2.1.1.45), encoded by vfu_A00973 or MetaCyc_GHFS_973_MONOMER.
- dTDP + ADP <=> dTMP + ATP in the intracellular. ATP:dTMP phosphotransferase (EC 2.7.4.12, 2.7.4.9), encoded by vfu_A01313 or MetaCyc_GHFS_1328_MONOMER.
- H2O + dTMP <=> thymidine + phosphate in the intracellular. Thymidylate 5'-phosphohydrolase (EC 3.1.3.35, 3.1.3.5), encoded by vfu_A01148 or vfu_A01336 or vfu_A02985 or vfu_B00241 or vfu_B01496.
- H(+) + dTMP + ADP <=> ATP + thymidine in the intracellular. ATP:thymidine 5'-phosphotransferase (EC 2.7.1.21), encoded by vfu_A01638 or MetaCyc_GHFS_1638_MONOMER.
- diphosphate(3-) + A 3'-phosphopolynucleotide <=> UTP (3-) + A 3'-phosphopolynucleotide in the intracellular. UTP:RNA uridylyltransferase (EC 2.7.7.48, 2.7.7.52, 2.7.7.6), encoded by vfu_A00037 or vfu_A00038 or vfu_A00545 or vfu_A00691.
- UDP + A 3'-phosphopolynucleotide <=> A 3'-phosphopolynucleotide + phosphate in the intracellular. polyribonucleotide:phosphate uridylyltransferase (EC 2.7.7.8), encoded by vfu_A00944.
- A 3'-phosphopolynucleotide + CTP(3-) <=> diphosphate(3-) + A 3'-phosphopolynucleotide in the intracellular. CTP:RNA cytidylyltransferase (DNA-directed) (EC 2.7.7.48, 2.7.7.6), encoded by vfu_A00037 or vfu_A00038 or vfu_A00545 or vfu_A00691.
- CDP + A 3'-phosphopolynucleotide <=> A 3'-phosphopolynucleotide + phosphate in the intracellular. polyribonucleotide:phosphate cytidylyltransferase (EC 2.7.7.8), encoded by vfu_A00944.
- diphosphate(3-) + DNA <=> dCTP(3-) + DNA in the intracellular. Deoxycytidine triphosphate:DNA deoxynucleotidyltransferase (DNA-directed) (EC 2.7.7.7), encoded by vfu_A00065 or vfu_A00312 or vfu_A00423 or vfu_A00760 or vfu_A00953 or vfu_A01084 or vfu_A01094 or vfu_A01172 or vfu_A01314 or vfu_A01763 or vfu_A02545 or vfu_A02648 or vfu_B00901 or vfu_B01248.
- 2 H(+) + dCDP + UMP(2-) <=> uridine + dCTP(3-) in the intracellular. dCTP:uridine 5'-phosphotransferase (EC 2.7.1.48), encoded by vfu_A02565.
- thioredoxin + CTP(3-) <=> thioredoxin disulfide + H2O + dCTP(3-) in the intracellular. 2'-Deoxyuridine 5'-triphosphate:oxydized-thioredoxin 2'-oxidoreductase (EC 1.17.4.2), encoded by vfu_B00281.
- H(+) + ATP + dCDP <=> dCTP(3-) + ADP in the intracellular. ATP:dCDP phosphotransferase (EC 2.7.4.6), encoded by vfu_A02779 or MetaCyc_GHFS_2741_MONOMER.
- H(+) + thioredoxin disulfide + NADPH <=> thioredoxin + NADP(+) in the intracellular. NADPH:oxidized-thioredoxin oxidoreductase (EC 1.6.4.5, 1.8.1.9), encoded by vfu_A02200 or MetaCyc_GHFS_3982_MONOMER or MetaCyc_GHFS_2179_MONOMER.
- thioredoxin + CDP <=> thioredoxin disulfide + H2O + dCDP in the intracellular. 2'-Deoxycytidine diphosphate:oxidized-thioredoxin 2'-oxidoreductase (EC 1.17.4.1), encoded by vfu_A01738 or vfu_A01739 or MetaCyc_GHFS_1735_MONOMER or MetaCyc_GHFS_1736_MONOMER.
- dCDP + ADP <=> dCMP(2-) + ATP in the intracellular. ATP:dCMP phosphotransferase (EC 2.7.4.14, 2.7.4.25, 2.7.4.-), encoded by vfu_A02424 or MetaCyc_GHFS_2391_MONOMER.
- H2O + dCMP(2-) <=> 2'-deoxycytidine + phosphate in the intracellular. 2'-Deoxycytidine 5'-monophosphate phosphohydrolase (EC 3.1.3.-, 3.1.3.5), encoded by vfu_A01148 or vfu_A01336 or vfu_A02985 or vfu_B00241 or vfu_B01496.
- H2O + dCDP <=> H(+) + dCMP(2-) + phosphate in the intracellular. dCDP nucleotidohydrolase (EC 3.6.1.12, 3.6.1.15, 3.6.1.19, 3.6.1.6, 3.6.1.9), encoded by vfu_A02424.
- H(+) + dADP + UMP(2-) <=> dATP + uridine in the intracellular. dATP:uridine 5'-phosphotransferase (EC 2.7.1.48), encoded by vfu_A02565.
- 2 H(+) + dGDP + UMP(2-) <=> uridine + dGTP(3-) in the intracellular. dGTP:uridine 5'-phosphotransferase (EC 2.7.1.48), encoded by vfu_A02565.
- 2 H(+) + dTDP + UMP(2-) <=> uridine + dTTP(3-) in the intracellular. dTTP:uridine 5'-phosphotransferase (EC 2.7.1.48), encoded by vfu_A02565.
- diphosphate(3-) + DNA <=> dTTP(3-) + DNA in the intracellular. deoxythymidine triphosphate:DNA deoxynucleotidyltransferase (DNA-directed) (EC 2.7.7.7), encoded by vfu_A00065 or vfu_A00312 or vfu_A00423 or vfu_A00760 or vfu_A00953 or vfu_A01084 or vfu_A01094 or vfu_A01172 or vfu_A01314 or vfu_A01763 or vfu_A02545 or vfu_A02648 or vfu_B00901 or vfu_B01248.
- H(+) + dTDP + ATP <=> dTTP(3-) + ADP in the intracellular. ATP:dTDP phosphotransferase (EC 2.7.4.6), encoded by vfu_A02779 or MetaCyc_GHFS_2741_MONOMER.
- H2O + UMP(2-) <=> uridine + phosphate in the intracellular. Uridine 5'-monophosphate phosphohydrolase (EC 3.1.3.1, 3.1.3.2, 3.1.3.25, 3.1.3.31, 3.1.3.5, 3.1.4.16), encoded by vfu_A01148 or vfu_A01336 or vfu_A02985 or vfu_B00241 or vfu_B01496.
- H(+) + diphosphate(3-) + UMP(2-) <=> UTP (3-) + H2O in the intracellular. Uridine triphosphate pyrophosphohydrolase (EC 3.1.3.31, 3.1.4.1, 3.6.1.19, 3.6.1.23, 3.6.1.8, 3.6.1.9), encoded by vfu_A00844 or vfu_A03056.
- H(+) + UDP + ATP <=> UTP (3-) + ADP in the intracellular. ATP:UDP phosphotransferase (EC 2.7.4.6), encoded by vfu_A02779 or MetaCyc_GHFS_2741_MONOMER.
- 2 H(+) + CTP(3-) + ADP + L-glutamate + phosphate <=> UTP (3-) + H2O + ATP + L-glutamine zwitterion in the intracellular. UTP:L-glutamine amido-ligase (ADP-forming) (EC 6.3.4.2), encoded by vfu_A00845 or MetaCyc_GHFS_845_MONOMER.
- H2O + 2 ATP + L-glutamine zwitterion + bicarbonate <=> 2 H(+) + carbamoyl phosphate(2-) + 2 ADP + L-glutamate + phosphate in the intracellular. hydrogen-carbonate:L-glutamine amido-ligase (ADP-forming, carbamate-phosphorylating) (EC 6.3.5.5), encoded by vfu_A02921 or vfu_A02922 or MetaCyc_GHFS_2880_MONOMER or MetaCyc_GHFS_2881_MONOMER.
- H(+) + N-carbamoyl-L-aspartate(2-) + phosphate <=> carbamoyl phosphate(2-) + L-aspartate(1-) in the intracellular. carbamoyl-phosphate:L-aspartate carbamoyltransferase (EC 2.1.3.2), encoded by vfu_A00558 or vfu_A00559 or vfu_A00749 or vfu_A00750 or MetaCyc_GHFS_565_MONOMER or MetaCyc_GHFS_566_MONOMER or MetaCyc_GHFS_751_MONOMER or MetaCyc_GHFS_752_MONOMER.
- H(+) + H(+) + UDP + phosphate <=> UTP (3-) + H2O in the intracellular. UTP phosphohydrolase (EC 3.1.3.31, 3.1.3.8, 3.6.1.15, 3.6.1.28, 3.6.1.3, 3.6.1.39, 3.6.1.5, 3.6.1.6, 3.6.1.9, 3.6.3.44, 3.6.4.1, 3.6.4.12, 3.6.4.13, 3.6.4.2, 3.6.4.8, 3.6.4.9), no gene assigned.
- H2O + CTP(3-) <=> H(+) + diphosphate(3-) + CMP in the intracellular. CTP diphosphohydrolase (diphosphate-forming) (EC 3.6.1.-, 3.6.1.19, 3.6.1.8), encoded by vfu_A00844.
- H2O + UDP-D-glucose(2-) <=> 2 H(+) + UMP(2-) + alpha-D-glucose 1-phosphate(2-) in the intracellular. UDP-glucose glucophosphohydrolase (EC 3.6.1.45, 3.6.1.8, 3.6.1.9), encoded by vfu_A00844.
- UDP + H2O <=> H(+) + UMP(2-) + phosphate in the intracellular. UDP phosphohydrolase (EC 3.1.3.31, 3.6.1.15, 3.6.1.22, 3.6.1.42, 3.6.1.5, 3.6.1.6, 3.6.1.9, 3.6.4.9), no gene assigned.
- orotate + succinate(2-) <=> (S)-dihydroorotate + fumarate(2-) in the intracellular. (S)-dihydroorotate:fumarate oxidoreductase (EC 1.3.98.1), encoded by vfu_A01930 or MetaCyc_GHFS_1919_MONOMER.
- H2O + (S)-dihydroorotate <=> H(+) + N-carbamoyl-L-aspartate(2-) in the intracellular. (S)-dihydroorotate amidohydrolase (EC 3.5.2.3), encoded by vfu_B01275 or MetaCyc_GHFS_2880_MONOMER.
- orotate + a quinol <=> a quinone + (S)-dihydroorotate in the intracellular. (S)-dihydroorotate:quinone oxidoreductase (EC 1.3.5.2), encoded by vfu_A01930.
- H(+) + NADH(2-) + orotate <=> (S)-dihydroorotate + NAD(+) in the intracellular. (S)-dihydroorotate:NAD+ oxidoreductase (EC 1.3.1.14, 1.3.3.2, 1.3.99.11), encoded by vfu_A01930 or MetaCyc_GHFS_1919_MONOMER.
- H2O + 2',3'-cyclic UMP <=> H(+) + 3'-UMP in the intracellular. 2',3'-Cyclic UMP 3'-nucleotidohydrolase (EC 3.1.4.16), encoded by vfu_A00699.
- H2O + 2',3'-cyclic CMP <=> H(+) + 3'-CMP in the intracellular. 2',3'-Cyclic CMP 3'-nucleotidohydrolase (EC 3.1.4.16), encoded by vfu_A00699.
- H(+) + CDP + ATP <=> CTP(3-) + ADP in the intracellular. ATP:CDP phosphotransferase (EC 2.7.4.3, 2.7.4.6), encoded by vfu_A02779 or MetaCyc_GHFS_2741_MONOMER.
- H2O + CTP(3-) <=> H(+) + CDP + phosphate in the intracellular. CTP phosphohydrolase (EC 3.1.3.2, 3.1.3.8, 3.1.4.16, 3.1.4.37, 3.6.1.15, 3.6.1.28, 3.6.1.3, 3.6.1.5, 3.6.1.6, 3.6.1.9, 3.6.3.44, 3.6.4.1, 3.6.4.12, 3.6.4.13, 3.6.4.2, 3.6.4.8, 3.6.4.9), no gene assigned.
- CDP + ADP <=> ATP + CMP in the intracellular. ATP:CMP phosphotransferase (EC 2.7.4.14, 2.7.4.25, 2.7.4.3), encoded by vfu_A02424 or MetaCyc_GHFS_2391_MONOMER.
- H2O + CDP <=> H(+) + CMP + phosphate in the intracellular. CDP phosphohydrolase (EC 3.1.3.2, 3.1.3.31, 3.1.4.16, 3.1.4.37, 3.6.1.15, 3.6.1.5, 3.6.1.6, 3.6.1.9, 3.6.4.9), no gene assigned.